FUCDEGRA-NP in an organism or community that the file does not name
Subsystem of GCA_000026225.1 (dienerlab/2026_strain_course), a genome-scale metabolic model of an organism or community that the file does not name. It holds 4 reactions and 3 genes.

reaction | equation | compartment | EC | gene rule | PMID
rxn01305_c0: 1,2-Ethanediol:NAD+ oxidoreductase | NAD + 1,2-Ethanediol <-> H+ + NADH + Glycolaldehyde | cytosol | 1.1.1.77 | CU928158_2_3405 or CU928158_2_3656 or CU928158_2_667 | -
rxn01615_c0: Propane-1,2-diol:NAD+ oxidoreductase | NAD + 1,2-Propanediol <-> H+ + NADH + L-Lactaldehyde | cytosol | 1.1.1.77 | CU928158_2_3405 or CU928158_2_3656 or CU928158_2_667 | -
rxn15317_c0: (S)-Propane-1,2-diol:NAD+ oxidoreductase | NAD + (2S)-propane-1,2-diol <-> H+ + NADH + L-Lactaldehyde | cytosol | 1.1.1.77 | CU928158_2_3405 or CU928158_2_3656 or CU928158_2_667 | -
rxn02209_c0: (R)-Propane-1,2-diol:NAD+ oxidoreductase | NAD + (R)-1,2-Propanediol <-> H+ + NADH + D-Lactaldehyde | cytosol | 1.1.1.77 | CU928158_2_3405 or CU928158_2_3656 or CU928158_2_667 | -